Glycolysis/gluconeogenesis in Actinobacillus pleuropneumoniae serovar 6 str Femo
Subsystem of AGORA2 Actinobacillus pleuropneumoniae serovar 6 str Femo, a genome-scale metabolic model of Actinobacillus pleuropneumoniae serovar 6 str Femo, version 2.01. It holds 27 reactions and 35 genes.

- Ethanol + Nicotinamide adenine dinucleotide ⇌ Acetaldehyde + proton + Nicotinamide adenine dinucleotide - reduced in the cytosol. alcohol dehydrogenase (ethanol) (EC 1.1.1.1, 1.1.1.71), encoded by (APP6_RS04495 or APP6_RS08245) or (APP6_RS08245 or APP6_RS04495).
- Acetaldehyde + Water + Nicotinamide adenine dinucleotide → Acetate + 2 proton + Nicotinamide adenine dinucleotide - reduced in the cytosol. Aldehyde Dehydrogenase (Acetaldehyde, NAD) (EC 1.2.1.3, 1.2.1.5), encoded by WP_005602934.1 or APP6_RS05015.
- D-Glyceraldehyde + Water + Nicotinamide adenine dinucleotide → D-glycerate + 2 proton + Nicotinamide adenine dinucleotide - reduced in the cytosol. aldehyde dehydrogenase D glyceraldehyde NAD, encoded by WP_005602934.1 or APP6_RS05015.
- D-Glycerate 2-phosphate ⇌ Water + Phosphoenolpyruvate in the cytosol. Enolase (EC 4.2.1.11), encoded by 754256.7.1264_3.peg.
- ADP + proton + Phosphoenolpyruvate → ATP + Pyruvate in the cytosol. Pyruvate Kinase (EC 2.7.1.40), encoded by 754256.7.241_36.peg.
- L-lactate + Nicotinamide adenine dinucleotide ⇌ proton + Nicotinamide adenine dinucleotide - reduced + Pyruvate in the cytosol. L-Lactate Dehydrogenase (EC 1.1.1.27), encoded by APP6_RS07385 or APP6_RS07385.
- ATP + D-Fructose 1-phosphate → ADP + D-Fructose 1,6-bisphosphate + proton in the cytosol. fructose-1-phosphate kinase (EC 2.7.1.56), encoded by (unknown gene and (APP6_RS00040 or WP_043995213.1)) or (APP6_RS08325 or WP_005608209.1).
- D-Fructose 1,6-bisphosphate ⇌ Dihydroxyacetone phosphate + Glyceraldehyde 3-phosphate in the cytosol. Fructose-Bisphosphate Aldolase (EC 4.1.2.13), encoded by 754256.7.1393_5.peg.
- Dihydroxyacetone phosphate ⇌ Glyceraldehyde 3-phosphate in the cytosol. Triose-Phosphate Isomerase (EC 5.3.1.1), encoded by 754256.7.2105_45.peg.
- Glyceraldehyde 3-phosphate + Nicotinamide adenine dinucleotide + hydrogenphosphate ⇌ 3-Phospho-D-glyceroyl phosphate + proton + Nicotinamide adenine dinucleotide - reduced in the cytosol. Glyceraldehyde-3-Phosphate Dehydrogenase (EC 1.2.1.12, 1.2.1.59), no gene assigned.
- 3-Phospho-D-glyceroyl phosphate + Water → 3-Phospho-D-glycerate + proton + hydrogenphosphate in the cytosol. Acylphosphatase (EC 3.6.1.7), encoded by APP6_RS01915.
- 3-Phospho-D-glycerate + ATP ⇌ 3-Phospho-D-glyceroyl phosphate + ADP in the cytosol. Phosphoglycerate Kinase (EC 2.7.2.3), encoded by 754256.7.1394_30.peg.
- 3-Phospho-D-glyceroyl phosphate ⇌ 2,3-bisphosphonato-D-glycerate(5-) + proton in the cytosol. Diphosphoglyceromutase (EC 5.4.2.4), encoded by WP_005600807.1 or WP_005607423.1 or APP6_RS00845.
- Glyceraldehyde 3-phosphate + Nicotinamide adenine dinucleotide phosphate + hydrogenphosphate ⇌ 3-Phospho-D-glyceroyl phosphate + proton + Nicotinamide adenine dinucleotide phosphate - reduced in the cytosol. D-Glyceraldehyde-3-phosphate:NADP+ oxidoreductase(phosphorylating) (EC 1.2.1.13, 1.2.1.59), encoded by 754256.7.10_12.peg.
- D-Glycerate 2-phosphate ⇌ 3-Phospho-D-glycerate in the cytosol. Phosphoglycerate Mutase (EC 5.4.2.1, 5.4.2.11, 5.4.2.12), encoded by 754256.7.973_33.peg.
- D-Fructose 1,6-bisphosphate + Water → D-Fructose 6-phosphate + hydrogenphosphate in the cytosol. Fructose-Bisphosphatase (EC 3.1.3.11), encoded by 754256.7.1557_8.peg or 754256.7.699_10.peg.
- beta-D-glucose 6-phosphate ⇌ D-Fructose 6-phosphate in the cytosol. beta-D-Glucose 6-phosphate ketol-isomerase (EC 5.3.1.9), encoded by WP_005601615.1 or APP6_RS03335.
- ATP + D-Fructose 6-phosphate → ADP + D-Fructose 1,6-bisphosphate + proton in the cytosol. Phosphofructokinase (EC 2.7.1.11), encoded by 754256.7.1275_22.peg.
- D-Glucose 6-phosphate ⇌ D-Fructose 6-phosphate in the cytosol. Glucose-6-Phosphate Isomerase (EC 5.3.1.9), encoded by 754256.7.1288_27.peg.
- beta D-glucose ⇌ D-glucose in the cytosol. aldose 1-epimerase (glucose), reversible (EC 5.1.3.3), encoded by APP6_RS08320 or APP6_RS04305.
- ATP + D-glucose → ADP + D-Glucose 6-phosphate + proton in the cytosol. Hexokinase (D-Glucose:ATP) (EC 2.7.1.1, 2.7.1.2), no gene assigned.
- D-Glucose 6-phosphate ⇌ beta-D-glucose 6-phosphate in the cytosol. alpha-D-Glucose 6-phosphate ketol-isomerase (EC 5.3.1.9), encoded by APP6_RS03335 or WP_005601615.1.
- D-Glucose 1-phosphate ⇌ D-Glucose 6-phosphate in the cytosol. Phosphoglucomutase (EC 5.4.2.2, 5.4.2.5, 5.4.2.8), no gene assigned.
- ATP + D-Glucose 1-phosphate + proton → ADP alpha-D-glucoside(2-) + Diphosphate in the cytosol. glucose-1-phosphate adenylyltransferase (EC 2.7.7.27), encoded by (glgC [WP_005596318.1] or APP6_RS00025) and unknown gene.
- S-Acetyldihydrolipoamide + Coenzyme A ⇌ Acetyl-CoA + dihydrolipoamide in the cytosol. pyruvate dehydrogenase (dihydrolipoamide) reversible (EC 2.3.1.12), encoded by APP6_RS10165.
- 3-Phospho-D-erythronate ⇌ Water + Phosphoenol-4-deoxy-3-tetrulosonate in the cytosol. 3-Phospho-D-erythronate hydro-lyase, encoded by APP6_RS01255 or WP_005619013.1.
- ATP + D-Tagatose 6-phosphate → ADP + proton + D-Tagatose 1,6-biphosphate in the cytosol. Phosphofructokinase (EC 2.7.1.11), encoded by (unknown gene and (APP6_RS00040 or WP_043995213.1)) or APP6_RS03400 or ispE [WP_005597213.1] or (WP_005608209.1 or APP6_RS08325).

Genes: APP6_RS01915, APP6_RS04495, APP6_RS08245, WP_005602934.1, APP6_RS05015, WP_005600807.1, WP_005607423.1, APP6_RS00845, 754256.7.1264_3.peg, 754256.7.1393_5.peg, 754256.7.1557_8.peg, 754256.7.699_10.peg, APP6_RS00040, WP_043995213.1, APP6_RS08325, WP_005608209.1, APP6_RS03335, WP_005601615.1, APP6_RS08320, APP6_RS04305, 754256.7.10_12.peg, glgC, APP6_RS00025, APP6_RS07385, APP6_RS10165, APP6_RS01255, WP_005619013.1, 754256.7.1275_22.peg, APP6_RS03400, ispE, 754256.7.1288_27.peg, 754256.7.1394_30.peg, 754256.7.973_33.peg, 754256.7.241_36.peg, 754256.7.2105_45.peg